One subsystem of 2047.689 (emmamglass/PATHGENN), a genome-scale metabolic model of Rothia dentocariosa: 3 reactions and 2 genes.
The model file names no subsystems; reactions are grouped by the subsystem or pathway that their identifiers have in BiGG, VMH, KEGG or MetaCyc, so a group may be only a fragment of its pathway.
Identifiers like rdn:HMPREF0733_10018 are KEGG genes, often of other species, which seem to stand in for this genome's matching genes.

- (2S)-2-hydroxy-2-methyl-3-oxobutanoate + H+ -> (-)-acetoin + CO2 in the cytosol. (S)-2-Hydroxy-2-Methyl-3-Oxobutanoate Carboxy-Lyase (EC 4.1.1.5), encoded by rdn:HMPREF0733_10018.
- NAD + (-)-acetoin <-> DTYL + NADH + H+ in the cytosol. (R)-Acetoin:NAD+ oxidoreductase (EC 1.1.1.303), encoded by rdn:HMPREF0733_11915.
- BDOH + NAD <-> ACTN + NADH + H+ in the cytosol. (R,R)-Butane-2,3-diol:NAD+ oxidoreductase (EC 1.1.1.4), encoded by rdn:HMPREF0733_11915.

Subsystem: Butanoate metabolism